Organism: Prevotella oralis ATCC 33269
Category: Metabolite Pathway / Metabolic
Propagated by homology from SMP0001902

## Description
GTP, produced in the nucleotide de novo biosyntheis pathway, interacts with a water molecule through a GTP cyclohydrolase resulting in a formate, hydrogen ion and a 7,8-dihydroneopterin 3'-triphosphate. The latter compound interacts with a water molecule through a dihydroneopterin triphosphate pyrophosphohydrolase resulting in the release of a pyrophosphate, a hydrogen ion and a 7,8-dihydroneopterin 3'-phosphate. The latter compound interacts with water spontaneously resulting in the release of a phosphate and a 7,8 dihydroneopterin. The latter compound interacts with a dihydroneopterin aldolase resulting in the release of a glycolaldehyde and a 6-hydroxymethyl-7,8-dihydropterin. This compound then is then diphosphorylated by reacting with a ATP driven 6-hydroxymethyl-7,8-dihydropterin pyrophosphokinase resulting in the release of a hydrogen ion, an AMP and 6-hydroxymethyl-7,8-dihydropterin diphosphate. GTP interacts with a cyclic pyranopterin monophosphate synthase resulting in the release of a diphosphate and a cyclic pyranopterin phosphate. The latter compound interacts with a thiocarboxylated small subunit of molybdopterin synthase (a protein) and a water molecule through a molybdopterin synthase resulting in the release of 4 hydrogen ions, 2 small subunits of molybdopterin synthase and a molybdopterin. The molybdopterin interacts with an ATP and a hydrogen ion through a molybdopterin adenylyltransferase resulting in the release of a diphosphate and a molybdopterin adenine dinucleotide. The latter compound is then metabolized by a hydrogen ion and a molybdate through a molybdopterin molybdenumtransferase resulting in the release of an AMP, a water molecule and a molybdopterin cofactor. The molybdopterin cofactor can procede to the guanylyl molybdenum cofactor biosynthesis pathway or it can be metabolized into a cytidylyl molybdenum cofactor by interacting with a CTP and a hydrogen ion through a molybdenym cofactor cytidylyltransferase resulting in the release of a pyrophosphate and a cytidyllyl molybdenum cofactor

Pathway: GTP Degradation and Molybdenum Cofactor Biosynthesis (SMP0455078)